One subsystem of 28035.9 (emmamglass/PATHGENN), a genome-scale metabolic model of Staphylococcus lugdunensis: 31 reactions and 55 genes.
The model file names no subsystems; reactions are grouped by the subsystem or pathway that their identifiers have in BiGG, VMH, KEGG or MetaCyc, so a group may be only a fragment of its pathway.
Identifiers like cpy:Cphy_3573 are KEGG genes, often of other species, which seem to stand in for this genome's matching genes.

1. ATP:alpha-D-glucose 6-phosphotransferase, EC 2.7.1.1, 2.7.1.2
   ATP + ALPHA-D-GLUCOSE <-> 6-O-phosphonato-alpha-D-glucopyranose + ADP + H+  (cytosol)
   Genes: cpy:Cphy_3573 or slg:SLGD_01368 or pkt:AT984_10380

2. RXN-6182, EC 5.3.1.9
   6-O-phosphonato-alpha-D-glucopyranose <-> 6-O-phosphonato-beta-D-fructofuranose  (cytosol)
   Genes: bcw:Q7M_741 or slg:SLGD_01896 or eio:H9L01_02140

3. 6-phosphofructokinase, EC 2.7.1.11
   ATP + 6-O-phosphonato-beta-D-fructofuranose <-> ADP + H+ + 1,6-di-O-phosphonato-beta-D-fructofuranose  (cytosol)
   Genes: slg:SLGD_01231

4. 1,6-Diphosphofructose aldolase, EC 4.1.2.13
   1,6-di-O-phosphonato-beta-D-fructofuranose <-> Glycerone-phosphate + Glyceraldehyde3-phosphate  (cytosol)
   Genes: slg:SLGD_00388 or slg:SLGD_00899

5. Triosephosphate Isomerase, EC 5.3.1.1
   Glyceraldehyde3-phosphate <-> Glycerone-phosphate  (cytosol)
   Genes: slg:SLGD_02052

6. 3-phosphoglyceraldehyde dehydrogenase, EC 1.2.1.12, 1.2.1.59
   NAD + Phosphate + Glyceraldehyde3-phosphate <-> NADH + H+ + 1,3-Bisphospho-D-glycerate  (cytosol)
   Genes: slg:SLGD_02054 or sln:SLUG_12390

7. 3-PGK, EC 2.7.2.3
   ATP + 3-Phosphoglycerate <-> 1,3-Bisphospho-D-glycerate + ADP  (cytosol)
   Genes: slg:SLGD_02053

8. D-fructose 1,6-diphosphatase, EC 3.1.3.11
   H2O + 1,6-di-O-phosphonato-beta-D-fructofuranose <-> Phosphate + 6-O-phosphonato-beta-D-fructofuranose  (cytosol)
   Genes: slg:SLGD_00492

9. Protein-N(pai)-phosphohistidine:sugar N(pai)-phosphotransferase, EC 2.7.1.69
   Protein N-pros-phosphohistidine + ALPHA-D-GLUCOSE <-> Protein histidine + 6-O-phosphonato-alpha-D-glucopyranose  (cytosol)
   Genes: slg:SLGD_01515 or slg:SLGD_00161 or slg:SLGD_00218

10. Protein-N(pai)-phosphohistidine:sugar N(pai)-phosphotransferase, EC 2.7.1.69
   Salicin + Protein N-pros-phosphohistidine <-> Salicin-6P + Protein histidine  (cytosol)
   Genes: slg:SLGD_01515

11. Salicin 6-phosphate glucohydrolase, EC 3.2.1.86
   Salicin-6P + H2O <-> Saligenin + beta-D-Glucose 6-phosphate  (cytosol)
   Genes: slg:SLGD_00382

12. Glucokinase, EC 2.7.1.1, 2.7.1.2
   ATP + beta-D-Glucose <-> beta-D-Glucose 6-phosphate + ADP + H+  (cytosol)
   Genes: cpy:Cphy_3573 or slg:SLGD_01368 or pkt:AT984_10380

13. Glucose-6-Phosphate Isomerase, EC 5.1.3.15, 5.3.1.9
   D-glucose-6-phosphate <-> beta-D-Glucose 6-phosphate  (cytosol)
   Genes: bcw:Q7M_741 or slg:SLGD_01896 or eio:H9L01_02140

14. Glucose-6-Phosphate Isomerase, EC 5.3.1.9
   beta-D-Glucose 6-phosphate <-> D-fructose-6-phosphate  (cytosol)
   Genes: bcw:Q7M_741 or slg:SLGD_01896 or eio:H9L01_02140

15. Arbutin 6-phosphate glucohydrolase, EC 3.2.1.86
   Arbutin-6P + H2O <-> Quinol + beta-D-Glucose 6-phosphate  (cytosol)
   Genes: slg:SLGD_00382

16. Protein-N(pai)-phosphohistidine:sugar N(pai)-phosphotransferase, EC 2.7.1.69
   Ursin + Protein N-pros-phosphohistidine <-> Arbutin-6P + Protein histidine  (cytosol)
   Genes: slg:SLGD_01515

17. ALCOHOL-DEHYDROG-RXN, EC 1.1.1.1, 1.1.1.71
   Ethanol + NAD <-> NADH + H+ + Acetaldehyde  (cytosol)
   Genes: slg:SLGD_02225 or std:SPPN_10495 or reh:H16_B1699

18. Aldehyde Dehydrogenase, Putative (Aldh), EC 1.2.1.3, 1.2.1.5
   H2O + NAD + Acetaldehyde <-> NADH + Acetate + 2 H+  (cytosol)
   Genes: slg:SLGD_00902 or slg:SLGD_00479 or slg:SLGD_01007

19. Acetyl-Coa Synthetase, EC 6.2.1.1
   ATP + CoA + Acetate -> PPi + AMP + Acetyl-CoA + H+  (cytosol)
   Genes: slg:SLGD_01199 or slg:SLGD_00376

20. DIHYDLIPACETRANS-RXN, EC 2.3.1.12
   Acetyl-CoA + Dihydrolipoamide <-> CoA + S-Acetyldihydrolipoamide  (cytosol)
   Genes: slg:SLGD_00232 or slg:SLGD_01780

21. 2-(alpha-Hydroxyethyl)thiamine diphosphate:lipoamide, EC 1.2.4.1
   Lipoamide + 2-Hydroxyethyl-ThPP <-> TPP + S-Acetyldihydrolipoamide  (cytosol)
   Genes: slg:SLGD_01781 or pet:PEIBARAKI_5469 or slg:SLGD_01782 or ppd:Ppro_1027

22. pyruvate dehydrogenase E1 component alpha subunit, EC 1.2.4.1, 2.2.1.6, 4.1.1.1
   TPP + Pyruvate + H+ -> 2-Hydroxyethyl-ThPP + CO2  (cytosol)
   Genes: slg:SLGD_01781 or slg:SLGD_00967 or slg:SLGD_00968 or slg:SLGD_00399 or pet:PEIBARAKI_5469 or slg:SLGD_01782 or ppd:Ppro_1027

23. pyruvate synthase, EC 1.2.7.-, 1.2.7.1
   CoA + Pyruvate + 2 Oxidizedferredoxin <-> CO2 + Acetyl-CoA + H+ + 2 Reducedferredoxin  (cytosol)
   Genes: slg:SLGD_01605 or slg:SLGD_01604

24. Enzyme N6-(Dihydrolipoyl)Lysine:Nad+ Oxidoreductase; Dihydrolipoyl Dehydrogenase, EC 1.8.1.4
   NAD + Dihydrolipoamide-E <-> Enzyme N6-(lipoyl)lysine + NADH + H+  (cytosol)
   Genes: slg:SLGD_01397 or cbar:PATL70BA_2412 or slg:SLGD_00229 or slg:SLGD_01779 or slg:SLGD_00513

25. Phosphoglucomutase, EC 5.4.2.2, 5.4.2.5
   Glucose-1-phosphate <-> D-glucose-6-phosphate  (cytosol)
   Genes: sln:SLUG_05090 or salx:SALLE_v1c03860 or stur:STURON_00823

26. Aldose 1-epimerase, EC 5.1.3.3
   D-Glucose <-> beta-D-Glucose  (cytosol)
   Genes: slg:SLGD_00696

27. (S)-Lactate:NAD+ oxidoreductase, EC 1.1.1.27
   L-Lactate + NAD <-> NADH + Pyruvate + H+  (cytosol)
   Genes: slg:SLGD_00459 or slg:SLGD_00048

28. ATP:pyruvate 2-O-phosphotransferase, EC 2.7.1.40
   ADP + Phosphoenolpyruvate + H+ <-> ATP + Pyruvate  (cytosol)
   Genes: slg:SLGD_01232

29. 2-Phospho-D-glycerate 2,3-phosphomutase, EC 5.4.2.1, 5.4.2.11, 5.4.2.12
   3-Phosphoglycerate <-> 2-Phospho-D-glycerate  (cytosol)
   Genes: sln:SLUG_05760 or ssah:HSISS4_00897 or slg:SLGD_02485 or slg:SLGD_02051

30. 14-3-2-protein, EC 4.2.1.11
   2-Phospho-D-glycerate <-> H2O + Phosphoenolpyruvate  (cytosol)
   Genes: slg:SLGD_02050

31. ATP:oxaloacetate carboxy-lyase (transphosphorylating), EC 4.1.1.49
   ATP + Oxaloacetate <-> ADP + CO2 + Phosphoenolpyruvate  (cytosol)
   Genes: slg:SLGD_01148

Subsystem: Glycolysis / Gluconeogenesis